One subsystem of miBC2022_Pumilibacter_muris_CLA_AA_M08-draft (thh32/MiMiC2), a genome-scale metabolic model of an organism or community that the file does not name: 4 reactions and 5 genes.

1. L-Glutamine amidohydrolase, EC 6.3.5.5, 2.7.2.9
   H2O + L-Glutamine → L-Glutamate + NH3  (cytosol)
   Genes: NODE_6_length_177743_cov_364.781247_90242_90784 and NODE_7_length_161188_cov_341.758775_70954_67793 and NODE_7_length_161188_cov_341.758775_72083_71031

2. Carbamoyl-phosphate:L-ornithine carbamoyltransferase, EC 2.1.3.3
   Carbamoylphosphate + Ornithine ⇌ H+ + Phosphate + Citrulline  (cytosol)
   Genes: NODE_5_length_212698_cov_356.816241_27773_28687

3. L-glutamate-5-semialdehyde:NADP+ 5-oxidoreductase (phosphorylating), EC 1.2.1.41
   H+ + NADPH + L-Glutamyl 5-phosphate → Phosphate + NADP + L-Glutamate5-semialdehyde  (cytosol)
   Genes: NODE_1_length_542186_cov_348.989008_476242_475019

4. (S)-4-Amino-5-oxopentanoate:NADP+ 5-oxidoreductase, EC 1.2.1.41
   NADPH + L-Glutamyl 1-phosphate → Phosphate + NADP + L-Glutamate1-semialdehyde  (cytosol)
   Genes: NODE_1_length_542186_cov_348.989008_476242_475019

Genes: NODE_6_length_177743_cov_364.781247_90242_90784, NODE_7_length_161188_cov_341.758775_70954_67793, NODE_7_length_161188_cov_341.758775_72083_71031, NODE_5_length_212698_cov_356.816241_27773_28687, NODE_1_length_542186_cov_348.989008_476242_475019

Subsystem: L-citrulline biosynthesis